Cardiolipin Biosynthesis CL(22:5(4Z,7Z,10Z,13Z,16Z)/20:3(11Z,14Z,17Z)/16:1(9Z)/20:5(5Z,8Z,11Z,14Z,17Z)) (SMP0334434)

Organism: Mus musculus
Category: Metabolite Pathway / Metabolic

Description:
Cardiolipin (CL) is an important component of the inner mitochondrial membrane where it constitutes about 20% of the total lipid composition. It is essential for the optimal function of numerous enzymes that are involved in mitochondrial energy metabolism (Wikipedia). Cardiolipin biosynthesis occurs mainly in the mitochondria, but there also exists an alternative synthesis route for CDP-diacylglycerol that takes place in the endoplasmic reticulum. This second route may supplement this pathway. All membrane-localized enzymes are coloured dark green in the image. First, dihydroxyacetone phosphate (or glycerone phosphate) from glycolysis is used by the cytosolic enzyme glycerol-3-phosphate dehydrogenase [NAD(+)] to synthesize sn-glycerol 3-phosphate. Second, the mitochondrial outer membrane enzyme glycerol-3-phosphate acyltransferase esterifies an acyl-group to the sn-1 position of sn-glycerol 3-phosphate to form 1-acyl-sn-glycerol 3-phosphate (lysophosphatidic acid or LPA). Third, the enzyme 1-acyl-sn-glycerol-3-phosphate acyltransferase converts LPA into phosphatidic acid (PA or 1,2-diacyl-sn-glycerol 3-phosphate) by esterifying an acyl-group to the sn-2 position of the glycerol backbone. PA is then transferred to the inner mitochondrial membrane to continue cardiolipin synthesis. Fourth, magnesium-dependent phosphatidate cytidylyltransferase catalyzes the conversion of PA into CDP-diacylglycerol. Fifth, CDP-diacylglycerol--glycerol-3-phosphate 3-phosphatidyltransferase synthesizes phosphatidylglycerophosphate (PGP). Sixth, phosphatidylglycerophosphatase and protein-tyrosine phosphatase dephosphorylates PGP to form phosphatidylglycerol (PG). Last, cardiolipin synthase catalyzes the synthesis of cardiolipin by transferring a phosphatidyl group from a second CDP-diacylglycerol to PG. It requires a divalent metal cation cofactor.

References:
PMID 3027100, PMID 3755721, PMID 3015943, PMID 1721057, PMID 16682971, PMID 16141072